Threonine and Lysine Metabolism in an organism or community that the file does not name
Subsystem of model_PCC7942_SER_SOLARIS (yazid-hoblos/SOLARIS), a genome-scale metabolic model of an organism or community that the file does not name. It holds 7 reactions and 8 genes.
The model file names no subsystems; reactions are grouped by the subsystem or pathway that their identifiers have in BiGG, VMH, KEGG or MetaCyc, so a group may be only a fragment of its pathway.

1. Aspartate kinase, EC 2.7.2.4
   L-Aspartate + ATP → 4-Phospho-L-aspartate + ADP  (cytosol)
   Genes: SYNPCC7942_RS05135

2. Aspartate-semialdehyde dehydrogenase, EC 1.2.1.11
   4-Phospho-L-aspartate + H+ + NADPH → L-Aspartate 4-semialdehyde + NADP+ + Phosphate  (cytosol)
   Genes: SYNPCC7942_RS09375

3. Homoserine dehydrogenase (NADPH), EC 1.1.1.3
   L-Aspartate 4-semialdehyde + H+ + NADPH → L-Homoserine + NADP+  (cytosol)
   Genes: SYNPCC7942_RS10595

4. Homoserine kinase, EC 2.7.1.39
   ATP + L-Homoserine → ADP + H+ + O-Phospho-L-homoserine  (cytosol)
   Genes: SYNPCC7942_RS07365

5. Threonine synthase, EC 4.2.3.1
   H2O + O-Phospho-L-homoserine → Phosphate + L-Threonine  (cytosol)
   Genes: SYNPCC7942_RS13305 or SYNPCC7942_RS09055

6. Diaminopimelate epimerase, EC 5.1.1.7
   LL-2,6-Diaminoheptanedioate ⇌ Meso-2,6-Diaminoheptanedioate  (cytosol)
   Genes: SYNPCC7942_RS09780

7. Diaminopimelate decarboxylase, EC 4.1.1.20
   Meso-2,6-Diaminoheptanedioate + H+ → CO2 + L-Lysine  (cytosol)
   Genes: SYNPCC7942_RS01335

Genes: SYNPCC7942_RS10595, SYNPCC7942_RS01335, SYNPCC7942_RS13305, SYNPCC7942_RS09055, SYNPCC7942_RS09375, SYNPCC7942_RS05135, SYNPCC7942_RS07365, SYNPCC7942_RS09780